Riboflavin metabolism in an organism or community that the file does not name
Subsystem of model.sbml (mishakula-group/BioEMMA_article), a genome-scale metabolic model of an organism or community that the file does not name. It holds 10 reactions and 19 genes.
The model file names no subsystems; reactions are grouped by the subsystem or pathway that their identifiers have in BiGG, VMH, KEGG or MetaCyc, so a group may be only a fragment of its pathway.

1. 5-amino-6-(5-phosphoribitylamino)uracil phosphatase, EC 3.1.3.-, 3.1.3.104
   H2O + 5-Amino-6--5-phosphoribitylaminouracil -> Phosphate + 4--1-D-Ribitylamino-5-aminouracil  (cytosol)
   Genes: bco:Bcell_4192 or vhl:BME96_13595 or aqt:FN924_03420 or eco:b0844 or bag:Bcoa_0368 or eco:b3812 or erm:EYR00_04730

2. 5-amino-6-(D-ribitylamino)uracil butanedionetransferase, EC 2.5.1.78
   4--1-D-Ribitylamino-5-aminouracil + 3-4-dihydroxy-2-butanone4-phosphate -> 2 H2O + Phosphate + H+ + 6-7-Dimethyl-8--1-D-ribityllumazine  (cytosol)
   Genes: eco:b0415

3. 6,7-Dimethyl-8-(1-D-ribityl)lumazine:6,7-dimethyl-8-(1-D-ribityl), EC 2.5.1.9
   H+ + 2 6-7-Dimethyl-8--1-D-ribityllumazine -> Riboflavin + 4--1-D-Ribitylamino-5-aminouracil  (cytosol)
   Genes: eco:b1662

4. ATP:riboflavin 5'-phosphotransferase, EC 2.7.1.26
   ATP + Riboflavin <-> ADP + FMN  (cytosol)
   Genes: sbr:SY1_23010 or eco:b0025

5. ATP:FMN adenylyltransferase, EC 2.7.7.2
   ATP + FMN -> PPi + FAD  (cytosol)
   Genes: sbr:SY1_23010 or eco:b0025

6. Fmn Hydrolase, EC 3.1.3.-, 3.1.3.102, 3.1.3.2
   H2O + FMN -> Phosphate + H+ + Riboflavin  (cytosol)
   Genes: eco:b0844 or eco:b3812 or eco:b0980 or eco:b4055 or erm:EYR00_04730

7. GTP 7,8-8,9-dihydrolase (diphosphate-forming), EC 3.5.4.25
   3 H2O + GTP -> PPi + Formate + 3 H+ + 2,5-Diamino-6-(5'-phosphoribosylamino)-4-pyrimidineone  (cytosol)
   Genes: eco:b1277 or arn:CGK93_10245 or mmaa:FR932_13845 or pdj:D0907_20410

8. 2,5-Diamino-6-hydroxy-4-(5-phosphoribosylamino)-pyrimidine 2-aminohydrolase, EC 3.5.4.26
   H2O + H+ + 2,5-Diamino-6-(5'-phosphoribosylamino)-4-pyrimidineone -> NH3 + 5-Amino-6--5-phosphoribosylaminouracil  (cytosol)
   Genes: eco:b0414

9. 5-Amino-6-(5-Phosphoribitylamino)Uracil:Nadp+ 1'-Oxidoreductase, EC 1.1.1.193
   NADP + 5-Amino-6--5-phosphoribitylaminouracil <-> NADPH + H+ + 5-Amino-6--5-phosphoribosylaminouracil  (cytosol)
   Genes: eco:b0414

10. 3,4-Dihydroxy-2-butanone 4-phosphate synthase, EC 4.1.99.12
   D-Ribulose5-phosphate -> Formate + H+ + 3-4-dihydroxy-2-butanone4-phosphate  (cytosol)
   Genes: eco:b3041 or pdj:D0907_20410